One subsystem of iM1515_updated (IdunBurgos/SteadierCom-Case-Studies), a genome-scale metabolic model of an organism or community that the file does not name: 18 reactions and 20 genes.
The model file names no subsystems; reactions are grouped by the subsystem or pathway that their identifiers have in BiGG, VMH, KEGG or MetaCyc, so a group may be only a fragment of its pathway.

reaction | equation | compartment | EC | gene rule | PMID
L-threonine dehydrogenase | NAD+ + L-Threonine → L-2-Amino-3-oxobutanoate + H+ + NADH | cytosol | 1.1.1.103 | tdh or yiaY | -
Glycine C-acetyltransferase | Acetyl-CoA + Glycine ⇌ L-2-Amino-3-oxobutanoate + CoA | cytosol | 2.3.1.29, 2.3.1.37 | kbl | -
Glycerate kinase | ATP + (R)-Glycerate → D-Glycerate 2-phosphate + ADP + H+ | cytosol | 2.7.1.31, 2.7.1.165 | garK | -
(S)-alpha-hydroxyglutarate dehydrogenase | (S)-2-Hydroxyglutarate + NAD+ ⇌ 2-Oxoglutarate + H+ + NADH | cytosol | 1.1.1.272, 1.1.1.399 | serA | -
(R)-alpha-hydroxyglutarate dehydrogenase | NAD+ + (R)-2-Hydroxyglutarate ⇌ 2-Oxoglutarate + H+ + NADH | cytosol | - | serA | -
Phospho-L-serine phosphatase (periplasmic) | H2O + O-Phospho-L-serine → Phosphate + L-Serine | periplasm | 3.1.3.3 | aphA or phoA | -
Sarcosine oxidase | H2O + O2 + Sarcosine → Formaldehyde + Glycine + Hydrogen peroxide | cytosol | 1.5.3.1 | solA | -
4-hydroxy-L-threonine aldolase | 4-Hydroxy-L-threonine ⇌ Glycolaldehyde + Glycine | cytosol | - | ltaE | -
N-methyltryptophan oxidase | N-Methyltryptophan + H2O + O2 → Formaldehyde + Hydrogen peroxide + L-Tryptophan | cytosol | 1.5.3.2 | solA | -
Phosphoglycerate dehydrogenase | 3-Phospho-D-glycerate + NAD+ → 3-Phosphohydroxypyruvate + H+ + NADH | cytosol | 1.1.1.95 | serA | -
Phosphoserine transaminase | 3-Phosphohydroxypyruvate + L-Glutamate → 2-Oxoglutarate + O-Phospho-L-serine | cytosol | 2.6.1.52 | serC | -
Phosphoserine phosphatase (L-serine) | H2O + O-Phospho-L-serine → Phosphate + L-Serine | cytosol | 3.1.3.3 | serB | -
L-serine deaminase | L-Serine → Ammonium + Pyruvate | cytosol | 4.3.1.15, 4.3.1.19, 4.3.1.17 | tdcG or sdaA or sdaB or tnaA or tdcB | -
Glycine hydroxymethyltransferase, reversible | L-Serine + 5,6,7,8-Tetrahydrofolate → Glycine + H2O + 5,10-Methylenetetrahydrofolate | cytosol | 2.1.2.1 | glyA | -
L-serine dehydrogenase | NADP+ + L-Serine ⇌ 2-Aminomalonate semialdehyde + H+ + NADPH | cytosol | 1.1.1.276 | ydfG | -
D-serine dehydrogenase | NADP+ + D-Serine ⇌ 2-Aminomalonate semialdehyde + H+ + NADPH | cytosol | - | ydfG | -
D-serine deaminase | D-Serine → Ammonium + Pyruvate | cytosol | 4.3.1.18 | dsdA | -
S-2-hydroxyglutarate oxidase | (S)-2-Hydroxyglutarate + O2 → 2-Oxoglutarate + Hydrogen peroxide | cytosol | - | lhgO | -

Genes: tdcG, sdaA, sdaB, tnaA, tdcB, tdh, yiaY, glyA, kbl, garK, serC, serB, serA, aphA, phoA, solA, dsdA, ydfG, lhgO, ltaE

Subsystem: Glycine and Serine Metabolism